Inorganic Ion Transport and Metabolism in Achromobacter xylosoxidans
Subsystem of Achromobacter xylosoxidans GCA_000186185.1 (cristalzucsd/Achromobacter_xylosoxidans), a genome-scale metabolic model of Achromobacter xylosoxidans. It holds 75 reactions and 48 genes.
The model file names no subsystems; reactions are grouped by the subsystem or pathway that their identifiers have in BiGG, VMH, KEGG or MetaCyc, so a group may be only a fragment of its pathway.

reaction | equation | compartment | EC | gene rule | PMID
H2SO: Hydrogen sulfide oxidation | 2 O2 + Hydrogen sulfide => 2 H+ + Sulfate | cytoplasm | - | - | -
O2tpp: O2 transport via diffusion (periplasm) | O2 [periplasm] <=> O2 [cytoplasm] | several | - | none (spontaneous) | -
FEENTERtex: Enterochelin transport (secretion periplasm) | H+ [periplasm] + Enterochelin [periplasm] => H+ [cytoplasm] + Enterochelin [extracellular] | several | - | G_EFV84868__46__1 [EFV84868.1] | -
FEENTERexs: Enterobactin Fe(III) binding (spontaneous) | Iron (Fe3+) + Enterochelin => Fe-enterobactin | extracellular | - | none (spontaneous) | -
CYANSTpp: Cyanide sulfurtransferase (periplasmic) | Hydrogen cyanide + Thiosulfate => Thiocyanate + H+ + Sulfite | periplasm | 2.8.1.1 | G_EFV83388__46__1 [EFV83388.1] | -
NOtpp: NO transport (diffusion) | Nitric oxide [periplasm] <=> Nitric oxide [cytoplasm] | several | - | none (spontaneous) | -
N2Otpp: Nitrious oxide transport (diffusion) | Nitrous oxide [periplasm] <=> Nitrous oxide [cytoplasm] | several | - | none (spontaneous) | -
FECRMexs: Ferrichrome Fe(III)-loading reaction (spontaneous) | Ferrichrome minus Fe(III) + Iron (Fe3+) => Ferrichrome | extracellular | - | none (spontaneous) | -
ARBTNexs: Aerobactin Fe-loading reaction (spontaneous) | Aerobactin minus Fe3 + Iron (Fe3+) => Aerobactin | extracellular | - | none (spontaneous) | -
FEOXAMexs: Ferroxamine Fe3-loading reaction (spontaneous) | Iron (Fe3+) + Ferroxamine minus Fe(3) => Generic ferrioxamine-Fe-III | extracellular | - | none (spontaneous) | -
FE3HOXexs: Fe(III) hydroxamate Fe-loading reaction (spontaneaous) | Iron (Fe3+) + Fe(III)hydoxamate, unloaded => Fe(III)hydroxamate | extracellular | - | none (spontaneous) | -
CPGNexs: Coprogen Fe-loading reaction (spontaneaous) | Coprogen unloaded (no Fe(III)) + Iron (Fe3+) => Coprogen | extracellular | - | none (spontaneous) | -
NAt3_2pp: Sodium proton antiporter (H:NA is 2) (periplasm) | 2 H+ [periplasm] + Sodium [cytoplasm] => 2 H+ [cytoplasm] + Sodium [periplasm] | several | - | G_EFV81987__46__1 [EFV81987.1] | -
NH4tpp: Ammonia reversible transport (periplasm) | Ammonium [periplasm] <=> Ammonium [cytoplasm] | several | - | G_EFV83793__46__1 [EFV83793.1] | -
NO3t7pp: Nitrate transport in via nitrite antiport (periplasm) | Nitrate [periplasm] + Nitrite [cytoplasm] => Nitrite [periplasm] + Nitrate [cytoplasm] | several | - | G_EFV85625__46__1 [EFV85625.1] or G_EFV85624__46__1 [EFV85624.1] | -
PIuabcpp: Phosphate transport via ABC system (uptake, periplasm) | ATP [cytoplasm] + H2O [cytoplasm] + Phosphate [periplasm] => H+ [cytoplasm] + ADP [cytoplasm] + 2 Phosphate [cytoplasm] | several | 3.6.3.27 | G_EFV86244__46__1 [EFV86244.1] and G_EFV86246__46__1 [EFV86246.1] and G_EFV86245__46__1 [EFV86245.1] and G_EFV86243__46__1 [EFV86243.1] | -
TUNGSabcpp: Tungstate transport via ABC system (periplasm) | ATP [cytoplasm] + Tungstate [periplasm] + H2O [cytoplasm] => H+ [cytoplasm] + ADP [cytoplasm] + Phosphate [cytoplasm] + Tungstate [cytoplasm] | several | 3.6.3.55 | G_EFV86849__46__1 [EFV86849.1] and G_EFV86848__46__1 [EFV86848.1] and G_EFV86847__46__1 [EFV86847.1] | -
MOBDabcpp: Molybdate transport via ABC system (periplasm) | ATP [cytoplasm] + Molybdate [periplasm] + H2O [cytoplasm] => H+ [cytoplasm] + ADP [cytoplasm] + Phosphate [cytoplasm] + Molybdate [cytoplasm] | several | 3.6.3.29 | G_EFV86849__46__1 [EFV86849.1] and G_EFV86848__46__1 [EFV86848.1] and G_EFV86847__46__1 [EFV86847.1] | -
MG2uabcpp: Magnesium (Mg+2) ABC transporter (ubtake, periplasm) | ATP [cytoplasm] + Magnesium [periplasm] + H2O [cytoplasm] => H+ [cytoplasm] + Magnesium [cytoplasm] + ADP [cytoplasm] + Phosphate [cytoplasm] | several | 3.6.3.2 | G_EFV82797__46__1 [EFV82797.1] | -
MG2t3_2pp: Magnesium (Mg+2) transport in/out via proton antiport (periplasm) | 2 H+ [cytoplasm] + Magnesium [periplasm] <=> 2 H+ [periplasm] + Magnesium [cytoplasm] | several | - | - | -
SO2tpp: SO2 transport via diffusion (periplasm) | Sulfur dioxide [periplasm] <=> Sulfur dioxide [cytoplasm] | several | - | none (spontaneous) | -
SO4t2pp: Sulfate transport in via proton symport (periplasm to cytoplasm) | H+ [periplasm] + Sulfate [periplasm] => H+ [cytoplasm] + Sulfate [cytoplasm] | several | - | - | -
CAt6pp: Calcium / sodium antiporter (1:1) | Sodium [periplasm] + Calcium [cytoplasm] <=> Calcium [periplasm] + Sodium [cytoplasm] | several | - | - | -
MG2tpp: Magnesium (+2) transport in via diffusion | Magnesium [periplasm] => Magnesium [cytoplasm] | several | - | G_EFV82992__46__1 [EFV82992.1] | -
CLt3_2pp: Chloride transport out via proton antiport (2:1) (periplasm) | H+ [cytoplasm] + 2 Chloride [periplasm] => H+ [periplasm] + 2 Chloride [cytoplasm] | several | - | G_EFV82244__46__1 [EFV82244.1] | -
FE3DHBZS3R: Fe(III)-(2,3-dihydroxybenzoylserine)3 reductase via NADPH | NADPH + 2 2-3-dihydroxybenzoylserine trimer-Fe-III => 3 H+ + 2 Fe2+ + NADP+ + 2 2-3-dihydroxybenzoylserine trimer | cytoplasm | - | G_EFV86034__46__1 [EFV86034.1] | -
FE2t3pp: Iron (Fe+2) transport out via proton antiport (periplasm) | H+ [periplasm] + Fe2+ [cytoplasm] => Fe2+ [periplasm] + H+ [cytoplasm] | several | - | G_EFV85434__46__1 [EFV85434.1] | -
FEROpp: Ferroxidase | 4 Fe2+ + 4 H+ + O2 => 2 H2O + 4 Iron (Fe3+) | periplasm | 1.16.3.1 | G_EFV84769__46__1 [EFV84769.1] | -
FE3abcpp: Iron (III) transport via ABC system (periplasm to cytoplasm) | ATP [cytoplasm] + H2O [cytoplasm] + Iron (Fe3+) [periplasm] => H+ [cytoplasm] + ADP [cytoplasm] + Phosphate [cytoplasm] + Iron (Fe3+) [cytoplasm] | several | 3.6.3.30 | - | -
FE2t2pp: Iron (II) transport in via proton symport (periplasm) | Fe2+ [periplasm] + H+ [periplasm] => H+ [cytoplasm] + Fe2+ [cytoplasm] | several | - | G_EFV87653__46__1 [EFV87653.1] | -
FE2tpp: Iron (+2) transport in via permease (no H+) | Fe2+ [periplasm] => Fe2+ [cytoplasm] | several | - | G_EFV85846__46__1 [EFV85846.1] | -
FE3DCITexs: Dicitrate Fe(III) binding (spontaneous) | 2 Citrate + Iron (Fe3+) => Fe(III)dicitrate | extracellular | - | none (spontaneous) | -
FEENTERR4: Fe-enterobactin reduction via nadph | NADPH + 2 Fe-enterobactin => H+ + 2 Fe2+ + NADP+ + 2 Enterochelin | cytoplasm | - | G_EFV86034__46__1 [EFV86034.1] | -
SELabcpp: Selenatenate transport via ABC system (periplasm) | ATP [cytoplasm] + Selenate [periplasm] + H2O [cytoplasm] => H+ [cytoplasm] + ADP [cytoplasm] + Phosphate [cytoplasm] + Selenate [cytoplasm] | several | - | G_EFV87285__46__1 [EFV87285.1] or G_EFV87284__46__1 [EFV87284.1] | -
PIt2rpp: Phosphate reversible transport via symport (periplasm) | H+ [periplasm] + Phosphate [periplasm] => H+ [cytoplasm] + Phosphate [cytoplasm] | several | - | G_EFV86109__46__1 [EFV86109.1] | -
CLtipp: Chloride ion transport in via diffusion (periplasm) | Chloride [periplasm] => Chloride [cytoplasm] | several | - | G_EFV82244__46__1 [EFV82244.1] | -
PItpp: Phosphate export via facillated diffusion (periplasm) | Phosphate [cytoplasm] => Phosphate [periplasm] | several | - | G_EFV83384__46__1 [EFV83384.1] | -
FE3DCITR5: Ferric-dicitrate reductase via nadph | 2 Fe(III)dicitrate + NADPH => H+ + 2 Fe2+ + NADP+ + 4 Citrate | cytoplasm | - | G_EFV86034__46__1 [EFV86034.1] | -
TSULabcpp: Thiosulfate transport via ABC system (periplasm) | ATP [cytoplasm] + H2O [cytoplasm] + Thiosulfate [periplasm] => H+ [cytoplasm] + ADP [cytoplasm] + Phosphate [cytoplasm] + Thiosulfate [cytoplasm] | several | 3.6.3.25 | G_EFV83468__46__1 [EFV83468.1] | -
SULabcpp: Sulfate transport via ABC system (periplasm) | ATP [cytoplasm] + H2O [cytoplasm] + Sulfate [periplasm] => H+ [cytoplasm] + ADP [cytoplasm] + Phosphate [cytoplasm] + Sulfate [cytoplasm] | several | 3.6.3.25 | G_EFV83468__46__1 [EFV83468.1] | -
AMPNTAT: Aminoalkylphosphonate N-acetyltransferase | Acetyl-CoA + Aminomethylphosphonate => 2-N-acetamidomethylphosphonate + CoA | cytoplasm | - | G_EFV86380__46__1 [EFV86380.1] | -
FE3HOXabcpp: Ferric-dicitrate transport via ABC system (periplasm) | ATP [cytoplasm] + H2O [cytoplasm] + Fe(III)hydroxamate [periplasm] => H+ [cytoplasm] + ADP [cytoplasm] + Phosphate [cytoplasm] + Fe(III)hydroxamate [cytoplasm] | several | - | G_EFV85011__46__1 [EFV85011.1] and G_EFV87118__46__1 [EFV87118.1] | -
FE3DCITabcpp: Iron transport from ferric-dicitrate via ABC system (periplasm) | ATP [cytoplasm] + H2O [cytoplasm] + Fe(III)dicitrate [periplasm] => H+ [cytoplasm] + ADP [cytoplasm] + Phosphate [cytoplasm] + Iron (Fe3+) [cytoplasm] + 2 Citrate [cytoplasm] | several | - | G_EFV87118__46__1 [EFV87118.1] and G_EFV85011__46__1 [EFV85011.1] | -
CU1abcpp: Copper (Cu +1) ABC transporter (periplasm) | ATP [cytoplasm] + H2O [cytoplasm] + Cu+ [cytoplasm] => H+ [cytoplasm] + ADP [cytoplasm] + Phosphate [cytoplasm] + Cu+ [periplasm] | several | 3.6.3.54 | G_EFV83594__46__1 [EFV83594.1] | -
HG2abcpp: Mercury (Hg+2) ABC transporter (periplasm) | Mercury charged 2 [cytoplasm] + ATP [cytoplasm] + H2O [cytoplasm] => H+ [cytoplasm] + ADP [cytoplasm] + Phosphate [cytoplasm] + Mercury charged 2 [periplasm] | several | - | G_EFV83594__46__1 [EFV83594.1] | -
HG2t3pp: Mercury (Hg+2) transport out via proton antiport (periplasm) | H+ [periplasm] + Mercury charged 2 [cytoplasm] => H+ [cytoplasm] + Mercury charged 2 [periplasm] | several | - | G_EFV85434__46__1 [EFV85434.1] | -
FDMO2: FMNH2-dependent monooxygenase (methanesulfonate) | O2 + Reduced FMN + Methanesulfonate => H+ + Formaldehyde + Sulfite + H2O + FMN | cytoplasm | 1.14.14.34, 1.14.14.5 | G_EFV84482__46__1 [EFV84482.1] | -
FDMO6: FMNH2-dependent monooxygenase (sulfoacetate) | O2 + Sulfoacetate + Reduced FMN => H+ + Sulfite + Glyoxylate + H2O + FMN | cytoplasm | - | G_EFV84482__46__1 [EFV84482.1] | -
FDMO4: FMNH2-dependent monooxygenase (butanesulfonate) | O2 + Butanesulfonate + Reduced FMN => Butanal + H+ + Sulfite + H2O + FMN | cytoplasm | 1.14.14.5 | G_EFV84482__46__1 [EFV84482.1] | -
FDMO3: FMNH2-dependent monooxygenase (ethanesulfonate) | O2 + Reduced FMN + Ethanesulfonate => H+ + Sulfite + H2O + FMN + Acetaldehyde | cytoplasm | - | G_EFV84482__46__1 [EFV84482.1] | -
FDMO: FMNH2-dependent monooxygenase | O2 + Isethionic acid + Reduced FMN => H+ + Sulfite + H2O + FMN + Glycolaldehyde | cytoplasm | 1.14.14.5 | G_EFV84482__46__1 [EFV84482.1] | -
CA2t3pp: Calcium (Ca+2) transport out via proton antiport (periplasm) | H+ [periplasm] + Calcium [cytoplasm] => Calcium [periplasm] + H+ [cytoplasm] | several | - | G_EFV87164__46__1 [EFV87164.1] | -
NAt3pp: Sodium transport out via proton antiport (cytoplasm to periplasm) | H+ [periplasm] + Sodium [cytoplasm] => H+ [cytoplasm] + Sodium [periplasm] | several | - | G_EFV87164__46__1 [EFV87164.1] | -
AGt3: Silver transport out via proton antiport | H+ [extracellular] + Silver [cytoplasm] => Silver [extracellular] + H+ [cytoplasm] | several | - | G_EFV82055__46__1 [EFV82055.1] and G_EFV84518__46__1 [EFV84518.1] and G_EFV82609__46__1 [EFV82609.1] | -
Kt2pp: Potassium transport in via proton symport (periplasm) | H+ [periplasm] + Potassium [periplasm] => H+ [cytoplasm] + Potassium [cytoplasm] | several | - | G_EFV81899__46__1 [EFV81899.1] or G_EFV81898__46__1 [EFV81898.1] | -
Kt3pp: Potassium transport out via proton antiport (periplasm) | H+ [periplasm] + Potassium [cytoplasm] => H+ [cytoplasm] + Potassium [periplasm] | several | - | G_EFV87164__46__1 [EFV87164.1] or G_EFV82689__46__1 [EFV82689.1] | -
Kabcpp: Potassium ABC transporter (periplasm) | ATP [cytoplasm] + H2O [cytoplasm] + Potassium [periplasm] => H+ [cytoplasm] + ADP [cytoplasm] + Phosphate [cytoplasm] + Potassium [cytoplasm] | several | 3.6.3.10, 3.6.3.12 | G_EFV82712__46__1 [EFV82712.1] and G_EFV82713__46__1 [EFV82713.1] and (G_EFV82714__46__1 [EFV82714.1] or G_EFV82714__46__1 [EFV82714.1]) | -
NI2uabcpp: Nickel transport via ABC system (uptake, periplasm) | ATP [cytoplasm] + Nickel [periplasm] + H2O [cytoplasm] => H+ [cytoplasm] + Nickel [cytoplasm] + ADP [cytoplasm] + Phosphate [cytoplasm] | several | 3.6.3.24 | G_EFV82797__46__1 [EFV82797.1] | -
NI2t3pp: Nickle (Ni+2) transport out via proton antiport (periplasm) | Nickel [cytoplasm] + H+ [periplasm] => H+ [cytoplasm] + Nickel [periplasm] | several | - | G_EFV85434__46__1 [EFV85434.1] or G_EFV83512__46__1 [EFV83512.1] | -
NI2tpp: Nickel (+2) transport in via permease (no H+) | Nickel [periplasm] => Nickel [cytoplasm] | several | - | G_EFV84018__46__1 [EFV84018.1] | -
NI2abcpp: Nickle (Ni+2) ABC transporter (periplasm) | Nickel [cytoplasm] + ATP [cytoplasm] + H2O [cytoplasm] => H+ [cytoplasm] + ADP [cytoplasm] + Phosphate [cytoplasm] + Nickel [periplasm] | several | 3.6.3.24 | G_EFV83594__46__1 [EFV83594.1] | -
CU2abcpp: Copper (Cu+2) ABC transporter (periplasm) | ATP [cytoplasm] + Copper [cytoplasm] + H2O [cytoplasm] => Copper [periplasm] + H+ [cytoplasm] + ADP [cytoplasm] + Phosphate [cytoplasm] | several | 3.6.3.4 | G_EFV83594__46__1 [EFV83594.1] or G_EFV85331__46__1 [EFV85331.1] or G_EFV84243__46__1 [EFV84243.1] or G_EFV84243__46__1 [EFV84243.1] | -
CU2tpp: Copper transport in via permease (no H+) | Copper [periplasm] => Copper [cytoplasm] | several | - | G_EFV85846__46__1 [EFV85846.1] | -
CD2abcpp: Cadmium (Cd+2) ABC transporter (periplasm) | Cadmium [cytoplasm] + ATP [cytoplasm] + H2O [cytoplasm] => H+ [cytoplasm] + Cadmium [periplasm] + ADP [cytoplasm] + Phosphate [cytoplasm] | several | 3.6.3.46, 3.6.3.3 | G_EFV85331__46__1 [EFV85331.1] or G_EFV83594__46__1 [EFV83594.1] | -
CD2tpp: Cadmium (+2) transport in via permease (no H+) | Cadmium [periplasm] => Cadmium [cytoplasm] | several | - | G_EFV85846__46__1 [EFV85846.1] | -
CD2t3pp: Cadmium (Cd+2) transport out via proton antiport (periplasm) | Cadmium [cytoplasm] + H+ [periplasm] => H+ [cytoplasm] + Cadmium [periplasm] | several | - | G_EFV83512__46__1 [EFV83512.1] | -
ZN2tpp: Zinc transport in via permease (no H+) | Zinc [periplasm] => Zinc [cytoplasm] | several | - | G_EFV85846__46__1 [EFV85846.1] | -
ZN2t3pp: Zinc (Zn+2) transport out via proton antiport (periplasm) | H+ [periplasm] + Zinc [cytoplasm] => H+ [cytoplasm] + Zinc [periplasm] | several | - | G_EFV83512__46__1 [EFV83512.1] | -
ZNabcpp: Zinc (Zn+2) transport via ABC system (periplasm) | Zinc [periplasm] + ATP [cytoplasm] + H2O [cytoplasm] => H+ [cytoplasm] + ADP [cytoplasm] + Phosphate [cytoplasm] + Zinc [cytoplasm] | several | 3.6.3.5 | G_EFV82062__46__1 [EFV82062.1] and G_EFV82063__46__1 [EFV82063.1] and G_EFV82061__46__1 [EFV82061.1] | -
ZN2abcpp: Zinc (Zn+2) ABC transporter, efflux (periplasm) | Zinc [cytoplasm] + ATP [cytoplasm] + H2O [cytoplasm] => H+ [cytoplasm] + ADP [cytoplasm] + Phosphate [cytoplasm] + Zinc [periplasm] | several | 3.6.3.5 | G_EFV83594__46__1 [EFV83594.1] | -
COBALT2tpp: Cobalt transport in via permease (no H+) | Co2+ [periplasm] => Co2+ [cytoplasm] | several | - | G_EFV84018__46__1 [EFV84018.1] | -
COBALT2t3pp: Cobalt (Co+2) transport out via proton antiport (periplasm) | H+ [periplasm] + Co2+ [cytoplasm] => H+ [cytoplasm] + Co2+ [periplasm] | several | - | G_EFV83512__46__1 [EFV83512.1] | -
COBALT2abcpp: Cobalt (Co+2) ABC transporter (periplasm) | ATP [cytoplasm] + Co2+ [cytoplasm] + H2O [cytoplasm] => H+ [cytoplasm] + ADP [cytoplasm] + Phosphate [cytoplasm] + Co2+ [periplasm] | several | - | G_EFV83594__46__1 [EFV83594.1] | -
MN2tpp: Manganese transport in via permease (no H+) | Manganese [periplasm] => Manganese [cytoplasm] | several | - | G_EFV85846__46__1 [EFV85846.1] | -
MN2t3pp: Manganese (Mn+2) transport out via proton antiport (periplasm) | Manganese [cytoplasm] + H+ [periplasm] => H+ [cytoplasm] + Manganese [periplasm] | several | - | G_EFV83512__46__1 [EFV83512.1] | -

Genes: G_EFV81899__46__1, G_EFV81898__46__1, G_EFV84868__46__1, G_EFV83388__46__1, G_EFV84769__46__1, G_EFV87653__46__1, G_EFV82712__46__1, G_EFV82713__46__1, G_EFV82714__46__1, G_EFV81987__46__1, G_EFV83793__46__1, G_EFV85625__46__1, G_EFV85624__46__1, G_EFV86244__46__1, G_EFV86246__46__1, G_EFV86245__46__1, G_EFV86243__46__1, G_EFV86849__46__1, G_EFV86848__46__1, G_EFV86847__46__1, G_EFV82797__46__1, G_EFV83594__46__1, G_EFV85331__46__1, G_EFV84243__46__1, G_EFV87164__46__1, G_EFV82689__46__1, G_EFV85846__46__1, G_EFV84018__46__1, G_EFV82992__46__1, G_EFV82244__46__1, G_EFV86034__46__1, G_EFV87285__46__1, G_EFV87284__46__1, G_EFV86109__46__1, G_EFV83384__46__1, G_EFV83468__46__1, G_EFV86380__46__1, G_EFV83512__46__1, G_EFV85434__46__1, G_EFV85011__46__1, G_EFV87118__46__1, G_EFV82062__46__1, G_EFV82063__46__1, G_EFV82061__46__1, G_EFV84482__46__1, G_EFV82055__46__1, G_EFV84518__46__1, G_EFV82609__46__1